One subsystem of Oscillatoria-nigro-viridis (paromita98/RECONSTRUCTION-OF-GENOME-SCALE-METABOLIC-MODEL), a genome-scale metabolic model of an organism or community that the file does not name: 7 reactions and 2 genes.

1. GTP 7,8-8,9-dihydrolase, EC 3.5.4.16
   H2O + GTP -> 2 H+ + Formate + 7,8-Dihydroneopterin 3'-triphosphate  (cytosol)
   Genes: NC_019729_1_1100186_1100713 or NC_019729_1_6307848_6308387
   KEGG R00424; MetaNetX MNXR100453

2. formamidopyrimidine nucleoside triphosphate amidohydrolase, EC 3.5.4.16
   H2O + Formamidopyrimidine nucleoside triphosphate <-> H+ + Formate + 2,5-Diaminopyrimidine nucleoside triphosphate  (cytosol)
   Genes: NC_019729_1_1100186_1100713 or NC_019729_1_6307848_6308387
   MetaNetX MNXR105382

3. 2,5-Diaminopyrimidine nucleoside triphosphate mutase, EC 3.5.4.16
   2,5-Diaminopyrimidine nucleoside triphosphate <-> 2,5-Diamino-6-(5'-triphosphoryl-3',4'-trihydroxy-2'-oxopentyl)- amino-4-oxopyrimidine  (cytosol)
   Genes: NC_019729_1_1100186_1100713 or NC_019729_1_6307848_6308387
   KEGG R05048; MetaNetX MNXR105383

4. 2-Amino-4-hydroxy-6-(erythro-1,2,3-trihydroxypropyl) dihydropteridine triphosphate hydrolase, EC 3.5.4.16
   2,5-Diamino-6-(5'-triphosphoryl-3',4'-trihydroxy-2'-oxopentyl)- amino-4-oxopyrimidine -> H2O + 7,8-Dihydroneopterin 3'-triphosphate  (cytosol)
   Genes: NC_019729_1_1100186_1100713 or NC_019729_1_6307848_6308387
   KEGG R04639; MetaNetX MNXR105370

5. 2-amino-4-hydroxy-6-(erythro-1,2,3-trihydroxypropyl) dihydropteridine triphosphate lyase, EC 4.2.3.12, 4.6.1.10
   7,8-Dihydroneopterin 3'-triphosphate <-> Triphosphate + 6-Pyruvoyltetrahydropterin  (cytosol)
   MetaNetX MNXR103331

6. 6-Lactoyl-5,6,7,8-tetrahydropterin:NADP+ 2'-oxidoreductase, EC 1.1.1.153
   NADP + 6-Lactoyl-5,6,7,8-tetrahydropterin <-> H+ + NADPH + 6-Pyruvoyltetrahydropterin  (cytosol)
   MetaNetX MNXR105367

7. GTP 8,9-hydrolase, EC 3.5.4.16
   H2O + GTP -> H+ + Formamidopyrimidine nucleoside triphosphate  (cytosol)
   Genes: NC_019729_1_1100186_1100713 or NC_019729_1_6307848_6308387
   MetaNetX MNXR105308

Subsystem: threo-tetrahydrobiopterin biosynthesis